One subsystem of KBase model GCF_000165715.2, a genome-scale metabolic model of Rubinisphaera brasiliensis DSM 5305: 5 reactions and 4 genes.
The model file names no subsystems; reactions are grouped by the subsystem or pathway that their identifiers have in BiGG, VMH, KEGG or MetaCyc, so a group may be only a fragment of its pathway.

- 2-Oxo-6-aminocaproate -> H2O + H+ + delta1-Piperideine-2-carboxylate in the cytosol. 6-Amino-2-oxohexanoate cyclation, no gene assigned. KEGG R04175.
- NADP + L-Pipecolate <-> NADPH + 2 H+ + delta1-Piperideine-2-carboxylate in the cytosol. L-Pipecolate:NADP+ 2-oxidoreductase (EC 1.5.1.1, 1.5.1.21), encoded by PLABR_RS13800. KEGG R02203.
- NAD + L-Pipecolate <-> NADH + 2 H+ + delta1-Piperideine-2-carboxylate in the cytosol. L-Pipecolate:NAD+ 2-oxidoreductase (EC 1.5.1.1, 1.5.1.21), encoded by PLABR_RS13800. KEGG R02201.
- L-Lysine <-> L-beta-Lysine in the cytosol. L-Lysine 2,3-aminomutase (EC 5.4.3.2), encoded by PLABR_RS03455 and PLABR_RS22875. KEGG R00461.
- NADH + H+ + Crotonyl-CoA -> NAD + Butyryl-CoA in the cytosol. Butanoyl-CoA:(acceptor) 2,3-oxidoreductase (EC 1.3.1.44, 1.3.8.1), encoded by PLABR_RS02390. KEGG R01171.

Genes: PLABR_RS13800, PLABR_RS03455, PLABR_RS22875, PLABR_RS02390

Subsystem: Lysine degradation